Pathway: Nucleotide excision repair - Rhodococcus sp. DK17
KEGG pathway rhdk03420
Organism: Rhodococcus sp. DK17 (Prokaryotes > Bacteria > Actinomycetota > Rhodococcus)
Projected from a reference pathway through KEGG orthologs, so not all of it need apply to this organism.
Only part of this genome's gene assignments is listed here.
Class: Genetic Information Processing > Replication and repair

[Genes]
* ligA (PST05_33010): DNA ligase (NAD+) [K01972; EC 6.5.1.2]
* polA (PST05_05105): DNA polymerase I [K02335; EC 2.7.7.7]
* uvrB (PST05_05035): excinuclease ABC subunit B [K03702]
